Kluyvera_ascorbata_ATCC_33433 (opencobra/cobratoolbox): Transport, extracellular (part 1 of 2)
Organism: Kluyvera ascorbata ATCC 33433
230 reactions and 279 genes.

1. S-Propane-1,2-diol facilitated transport
   (S)-propane-1,2-diol [extracellular space] <-> (S)-propane-1,2-diol [cytosol]

2. meso-2,6-Diaminoheptanedioate transport via proton symport, reversible
   H+ [extracellular space] + meso-2,6-Diaminoheptanedioate [extracellular space] <-> H+ [cytosol] + meso-2,6-Diaminoheptanedioate [cytosol]

3. 2-Hydroxyphenylacetate transport in via proton symport reversible
   H+ [extracellular space] + 2-Hydroxyphenylacetate [extracellular space] <-> H+ [cytosol] + 2-Hydroxyphenylacetate [cytosol]

4. 3-Hydroxyphenylacetate transport in via proton symport reversible
   H+ [extracellular space] + 3-Hydroxyphenylacetate [extracellular space] <-> H+ [cytosol] + 3-Hydroxyphenylacetate [cytosol]

5. (3,4-dihydroxyphenyl)acetate transport in via proton symport reversible
   H+ [extracellular space] + (3,4-dihydroxyphenyl)acetate [extracellular space] <-> H+ [cytosol] + (3,4-dihydroxyphenyl)acetate [cytosol]

6. L-Dopa transport in via proton symport
   H+ [extracellular space] + L-dopa [extracellular space] -> H+ [cytosol] + L-dopa [cytosol]

7. 3-hydroxycinnamic acid transport in via proton symport reversible
   H+ [extracellular space] + 3-hydroxycinnamic acid [extracellular space] <-> H+ [cytosol] + 3-hydroxycinnamic acid [cytosol]

8. 3-Methyl-2-oxopentanoate transport via proton symport reversible
   H+ [extracellular space] + 3-methyl-2-oxopentanoate [extracellular space] <-> H+ [cytosol] + 3-methyl-2-oxopentanoate [cytosol]

9. 4-aminobenzoic acid transport via proton symport
   H+ [extracellular space] + 4-Aminobenzoate [extracellular space] -> H+ [cytosol] + 4-Aminobenzoate [cytosol]

10. 4-Hydroxybenzoate transport via proton symport
   H+ [extracellular space] + 4-hydroxybenzoate [extracellular space] <-> H+ [cytosol] + 4-hydroxybenzoate [cytosol]

11. (4-hydroxyphenyl)acetaldehyde transport in via proton symport reversible
   H+ [extracellular space] + (4-hydroxyphenyl)acetaldehyde [extracellular space] <-> H+ [cytosol] + (4-hydroxyphenyl)acetaldehyde [cytosol]

12. L-Dopa transport in via proton symport
   H+ [extracellular space] + 5-hydroxy-L-tryptophan [extracellular space] -> H+ [cytosol] + 5-hydroxy-L-tryptophan [cytosol]

13. acetaldehyde reversible transport
   acetaldehyde [extracellular space] <-> acetaldehyde [cytosol]

14. N-Acetyl-D-glucosamine transport via PEP:Pyr PTS
   N-acetyl-D-glucosamine [extracellular space] + Phosphoenolpyruvate [cytosol] -> pyruvate [cytosol] + N-acetyl-D-glucosamine 6-phosphate(2-) [cytosol]
   Genes: unknown gene and g.241367.CDS.1716 and (g.241367.CDS.3423 or g.241367.CDS.4411 or g.241367.CDS.4408) and g.241367.CDS.1716

15. acetate transporter
   acetate [extracellular space] <-> acetate [cytosol]

16. adenosine transport CNT3
   H+ [extracellular space] + Adenosine [extracellular space] <-> H+ [cytosol] + Adenosine [cytosol]
   Genes: (g.241367.CDS.2812 or g.241367.CDS.4466) or (g.241367.CDS.346 or g.241367.CDS.695)

17. Adenosylcobalamin transport via ABC system
   H2O [cytosol] + ATP [cytosol] + Adenosylcobalamin [extracellular space] -> H+ [cytosol] + phosphate [cytosol] + ADP [cytosol] + Adenosylcobalamin [cytosol]
   Genes: g.241367.CDS.3674 and g.241367.CDS.512 and g.241367.CDS.3502

18. 2-oxoglutarate reversible transport via symport
   H+ [extracellular space] + 2-Oxoglutarate [extracellular space] <-> H+ [cytosol] + 2-Oxoglutarate [cytosol]
   Genes: g.241367.CDS.2600 or (g.241367.CDS.1960 or g.241367.CDS.3067)

19. L-alanyl-L-aspartate transport via ABC system
   H2O [cytosol] + ATP [cytosol] + L-alanyl-L-aspartate [extracellular space] -> H+ [cytosol] + phosphate [cytosol] + ADP [cytosol] + L-alanyl-L-aspartate [cytosol]
   Genes: (g.241367.CDS.3581 or g.241367.CDS.279) or (g.241367.CDS.869 or g.241367.CDS.3025 or g.241367.CDS.1839) or g.241367.CDS.3926 or (g.241367.CDS.2310 or g.241367.CDS.2053 or g.241367.CDS.2438 or g.241367.CDS.1966 or g.241367.CDS.4501) or (g.241367.CDS.950 or g.241367.CDS.3715 or g.241367.CDS.2825 or g.241367.CDS.4047)

20. L-alanyl-L-glutamine transport via ABC system
   H2O [cytosol] + ATP [cytosol] + L-alanyl-L-glutamine [extracellular space] -> H+ [cytosol] + phosphate [cytosol] + ADP [cytosol] + L-alanyl-L-glutamine [cytosol]
   Genes: (g.241367.CDS.279 or g.241367.CDS.3581) or (g.241367.CDS.3025 or g.241367.CDS.869 or g.241367.CDS.1839) or g.241367.CDS.3926 or (g.241367.CDS.2053 or g.241367.CDS.2310 or g.241367.CDS.1966 or g.241367.CDS.4501 or g.241367.CDS.2438) or (g.241367.CDS.4047 or g.241367.CDS.2825 or g.241367.CDS.3715 or g.241367.CDS.950)

21. L-alanyl-L-glutamate transport via ABC system
   H2O [cytosol] + ATP [cytosol] + L-alanyl-L-glutamate [extracellular space] -> H+ [cytosol] + phosphate [cytosol] + ADP [cytosol] + L-alanyl-L-glutamate [cytosol]
   Genes: (g.241367.CDS.3581 or g.241367.CDS.279) or (g.241367.CDS.1839 or g.241367.CDS.869 or g.241367.CDS.3025) or g.241367.CDS.3926 or (g.241367.CDS.2310 or g.241367.CDS.2053 or g.241367.CDS.2438 or g.241367.CDS.4501 or g.241367.CDS.1966) or (g.241367.CDS.3715 or g.241367.CDS.950 or g.241367.CDS.4047 or g.241367.CDS.2825)

22. L-alanylglycine transport via ABC system
   H2O [cytosol] + ATP [cytosol] + L-alanylglycine [extracellular space] -> H+ [cytosol] + phosphate [cytosol] + ADP [cytosol] + L-alanylglycine [cytosol]
   Genes: (g.241367.CDS.279 or g.241367.CDS.3581) or (g.241367.CDS.1839 or g.241367.CDS.869 or g.241367.CDS.3025) or g.241367.CDS.3926 or (g.241367.CDS.1966 or g.241367.CDS.4501 or g.241367.CDS.2438 or g.241367.CDS.2053 or g.241367.CDS.2310) or (g.241367.CDS.4047 or g.241367.CDS.2825 or g.241367.CDS.3715 or g.241367.CDS.950)

23. L-alanyl-L-histidine transport via ABC system
   H2O [cytosol] + ATP [cytosol] + L-alanyl-L-histidine [extracellular space] -> H+ [cytosol] + phosphate [cytosol] + ADP [cytosol] + L-alanyl-L-histidine [cytosol]
   Genes: (g.241367.CDS.3581 or g.241367.CDS.279) or (g.241367.CDS.3025 or g.241367.CDS.869 or g.241367.CDS.1839) or g.241367.CDS.3926 or (g.241367.CDS.4501 or g.241367.CDS.1966 or g.241367.CDS.2438 or g.241367.CDS.2053 or g.241367.CDS.2310) or (g.241367.CDS.4047 or g.241367.CDS.2825 or g.241367.CDS.3715 or g.241367.CDS.950)

24. L-alanyl-L-leucine transport via ABC system
   H2O [cytosol] + ATP [cytosol] + L-alanyl-L-leucine [extracellular space] -> H+ [cytosol] + phosphate [cytosol] + ADP [cytosol] + L-alanyl-L-leucine [cytosol]
   Genes: (g.241367.CDS.3581 or g.241367.CDS.279) or (g.241367.CDS.1839 or g.241367.CDS.3025 or g.241367.CDS.869) or g.241367.CDS.3926 or (g.241367.CDS.2438 or g.241367.CDS.4501 or g.241367.CDS.1966 or g.241367.CDS.2310 or g.241367.CDS.2053) or (g.241367.CDS.4047 or g.241367.CDS.2825 or g.241367.CDS.3715 or g.241367.CDS.950)

25. L-alanyl-L-threonine transport via ABC system
   H2O [cytosol] + ATP [cytosol] + L-alanyl-L-threonine [extracellular space] -> H+ [cytosol] + phosphate [cytosol] + ADP [cytosol] + L-alanyl-L-threonine [cytosol]
   Genes: (g.241367.CDS.3581 or g.241367.CDS.279) or (g.241367.CDS.1839 or g.241367.CDS.3025 or g.241367.CDS.869) or g.241367.CDS.3926 or (g.241367.CDS.1966 or g.241367.CDS.4501 or g.241367.CDS.2438 or g.241367.CDS.2053 or g.241367.CDS.2310) or (g.241367.CDS.4047 or g.241367.CDS.2825 or g.241367.CDS.3715 or g.241367.CDS.950)

26. L-alanine reversible transport via proton symport
   H+ [extracellular space] + L-alanine [extracellular space] <-> H+ [cytosol] + L-alanine [cytosol]
   Genes: g.241367.CDS.3893

27. AMP transport in/out via proton symport
   H+ [extracellular space] + AMP [extracellular space] <-> H+ [cytosol] + AMP [cytosol]

28. arbutin transport via PEP:Pyr PTS
   Phosphoenolpyruvate [cytosol] + Arbutin [extracellular space] -> pyruvate [cytosol] + Arbutin 6-phosphate [cytosol]
   Genes: (g.241367.CDS.3423 or g.241367.CDS.4408 or g.241367.CDS.4411) and (g.241367.CDS.3089 or g.241367.CDS.1632) and (g.241367.CDS.1632 or g.241367.CDS.3089) and unknown gene and (g.241367.CDS.3089 or g.241367.CDS.1632)

29. L-arabinose transport via ABC system, EC 3.6.3.17
   H2O [cytosol] + ATP [cytosol] + L-arabinose [extracellular space] -> H+ [cytosol] + phosphate [cytosol] + ADP [cytosol] + L-arabinose [cytosol]
   Genes: g.241367.CDS.4258 or g.241367.CDS.4306 or g.241367.CDS.4091

30. L-arabinose transport via proton symport
   H+ [extracellular space] + L-arabinose [extracellular space] <-> H+ [cytosol] + L-arabinose [cytosol]
   Genes: g.241367.CDS.4161 or g.241367.CDS.197

31. L-arginine transport via ABC system, EC 3.6.3.21
   H2O [cytosol] + ATP [cytosol] + L-argininium(1+) [extracellular space] -> H+ [cytosol] + phosphate [cytosol] + ADP [cytosol] + L-argininium(1+) [cytosol]
   Genes: g.241367.CDS.2356 or g.241367.CDS.2910 or g.241367.CDS.2487 or g.241367.CDS.2736

32. Y+LAT2 Utilized transport
   Ornithine [cytosol] + L-argininium(1+) [extracellular space] <-> L-argininium(1+) [cytosol] + Ornithine [extracellular space]
   Genes: g.241367.CDS.3073

33. ornithine transport via ABC system, EC 3.6.3.21
   H2O [cytosol] + ATP [cytosol] + Ornithine [extracellular space] -> H+ [cytosol] + phosphate [cytosol] + ADP [cytosol] + Ornithine [cytosol]
   Genes: g.241367.CDS.1770

34. putrescine/ornithine antiporter
   Ornithine [cytosol] + Putrescine [extracellular space] <-> Putrescine [cytosol] + Ornithine [extracellular space]
   Genes: g.241367.CDS.1869

35. L arginine transport in via proton symport
   H+ [extracellular space] + L-argininium(1+) [extracellular space] -> H+ [cytosol] + L-argininium(1+) [cytosol]

36. L-asparagine reversible transport via proton symport
   H+ [extracellular space] + L-asparagine [extracellular space] <-> H+ [cytosol] + L-asparagine [cytosol]

37. arsenite transport via diffusion
   arsenite [extracellular space] <-> arsenite [cytosol]
   Genes: g.241367.CDS.3325 or g.241367.CDS.4246

38. Arsenate transport via permease
   arsenate [extracellular space] <-> arsenate [cytosol]
   Genes: g.241367.CDS.4246 or g.241367.CDS.3325

39. L-aspartate transport via ABC system, EC 3.6.3.21
   H2O [cytosol] + ATP [cytosol] + L-aspartate(1-) [extracellular space] -> H+ [cytosol] + phosphate [cytosol] + ADP [cytosol] + L-aspartate(1-) [cytosol]
   Genes: (g.241367.CDS.2061 or g.241367.CDS.3157) and g.241367.CDS.2157 and g.241367.CDS.2457 and g.241367.CDS.2411

40. L-aspartate transport in via proton symport
   H+ [extracellular space] + L-aspartate(1-) [extracellular space] -> H+ [cytosol] + L-aspartate(1-) [cytosol]
   Genes: g.241367.CDS.3485 and unknown gene

41. L-asparate transport via proton symport (3 H)
   3 H+ [extracellular space] + L-aspartate(1-) [extracellular space] -> 3 H+ [cytosol] + L-aspartate(1-) [cytosol]
   Genes: g.241367.CDS.2141 and unknown gene

42. butanesulfonate transport via ABC system
   H2O [cytosol] + ATP [cytosol] + butanesulfonate [extracellular space] -> H+ [cytosol] + phosphate [cytosol] + ADP [cytosol] + butanesulfonate [cytosol]
   Genes: g.241367.CDS.3860 and g.241367.CDS.3404 and g.241367.CDS.2563

43. Calcium transport via proton antiport, irreversible
   H+ [cytosol] + calcium(2+) [extracellular space] -> H+ [extracellular space] + calcium(2+) [cytosol]
   Genes: g.241367.CDS.199

44. Cob(1)alamin transport via ABC system, EC 3.6.3.33
   H2O [cytosol] + ATP [cytosol] + Cob(I)alamin [extracellular space] -> H+ [cytosol] + phosphate [cytosol] + ADP [cytosol] + Cob(I)alamin [cytosol]
   Genes: g.241367.CDS.3502 and g.241367.CDS.4241 and g.241367.CDS.512 and g.241367.CDS.3674

45. Cob(II)alamin transport via ABC system
   H2O [cytosol] + ATP [cytosol] + Cob(II)alamin [extracellular space] -> H+ [cytosol] + phosphate [cytosol] + ADP [cytosol] + Cob(II)alamin [cytosol]
   Genes: g.241367.CDS.3674 and g.241367.CDS.3502 and g.241367.CDS.512

46. cadmium transport out via ABC system, EC 3.6.3.3, 3.6.3.46
   H2O [cytosol] + ATP [cytosol] + Cadmium [cytosol] -> H+ [cytosol] + phosphate [cytosol] + ADP [cytosol] + Cadmium [extracellular space]
   Genes: g.241367.CDS.2278 or g.241367.CDS.964 or g.241367.CDS.1358 or g.241367.CDS.3277 or g.241367.CDS.2048

47. cellobiose transport via PEPPyr PTS
   Phosphoenolpyruvate [cytosol] + cellobiose [extracellular space] -> pyruvate [cytosol] + 6-Phospho-beta-D-glucosyl-(1,4)-D-glucose [cytosol]
   Genes: ((g.241367.CDS.4384 or g.241367.CDS.3516 or g.241367.CDS.3700) and (g.241367.CDS.640 or g.241367.CDS.2079 or g.241367.CDS.3225 or g.241367.CDS.3406 or g.241367.CDS.1766 or g.241367.CDS.3643 or g.241367.CDS.4427 or g.241367.CDS.3921 or g.241367.CDS.2394)) or (g.241367.CDS.3316 or g.241367.CDS.3681 or g.241367.CDS.3519 or g.241367.CDS.2219 or g.241367.CDS.3126 or g.241367.CDS.4307)

48. L-cysteinylglycine transport via ABC system
   H2O [cytosol] + ATP [cytosol] + L-cysteinylglycine [extracellular space] -> H+ [cytosol] + phosphate [cytosol] + ADP [cytosol] + L-cysteinylglycine [cytosol]
   Genes: (g.241367.CDS.279 or g.241367.CDS.3581) or (g.241367.CDS.3025 or g.241367.CDS.869 or g.241367.CDS.1839) or g.241367.CDS.3926 or (g.241367.CDS.2438 or g.241367.CDS.1966 or g.241367.CDS.4501 or g.241367.CDS.2310 or g.241367.CDS.2053) or (g.241367.CDS.2825 or g.241367.CDS.4047 or g.241367.CDS.950 or g.241367.CDS.3715)

49. choline transport via proton symport, reversible
   H+ [extracellular space] + Choline [extracellular space] <-> H+ [cytosol] + Choline [cytosol]

50. CO2 transporter via diffusion
   CO2 [extracellular space] <-> CO2 [cytosol]
   Genes: unknown gene

51. L-cysteine reversible transport via proton symport
   H+ [extracellular space] + L-cysteine [extracellular space] <-> H+ [cytosol] + L-cysteine [cytosol]

52. cytidine transport in via proton symport, reversible
   H+ [extracellular space] + Cytidine [extracellular space] <-> H+ [cytosol] + Cytidine [cytosol]
   Genes: (g.241367.CDS.2812 or g.241367.CDS.4466) or (g.241367.CDS.695 or g.241367.CDS.346)

53. deoxyadenosine transport in via proton symport reversible
   H+ [extracellular space] + 2-deoxyadenosine [extracellular space] <-> H+ [cytosol] + 2-deoxyadenosine [cytosol]
   Genes: (g.241367.CDS.346 or g.241367.CDS.695) and (g.241367.CDS.4466 or g.241367.CDS.2812)

54. D-alanine transport via proton symport
   H+ [extracellular space] + D-alanine [extracellular space] <-> H+ [cytosol] + D-alanine [cytosol]
   Genes: g.241367.CDS.1805 or (unknown gene and g.241367.CDS.1805)

55. deoxycytidine transport in via proton symport reversible
   H+ [extracellular space] + Deoxycytidine [extracellular space] <-> H+ [cytosol] + Deoxycytidine [cytosol]
   Genes: (g.241367.CDS.2812 or g.241367.CDS.4466) or (g.241367.CDS.346 or g.241367.CDS.695)

56. 2-dehydro-3-deoxy-D-gluconate transport via proton symport, reversible
   H+ [extracellular space] + 2-Dehydro-3-deoxy-D-gluconate [extracellular space] <-> H+ [cytosol] + 2-Dehydro-3-deoxy-D-gluconate [cytosol]
   Genes: g.241367.CDS.125

57. deoxyguanosine transport in via proton symport
   H+ [extracellular space] + Deoxyguanosine [extracellular space] -> H+ [cytosol] + Deoxyguanosine [cytosol]
   Genes: (g.241367.CDS.2812 or g.241367.CDS.4466) or (g.241367.CDS.695 or g.241367.CDS.346)

58. 2,3-dihydroxicinnamic acid transport in via proton symport reversible
   H+ [extracellular space] + 2,3-dihydroxicinnamic acid [extracellular space] <-> H+ [cytosol] + 2,3-dihydroxicinnamic acid [cytosol]

59. 3-(2,3-Dihydroxyphenyl)propanoate transport in via proton symport reversible
   H+ [extracellular space] + 3-(2,3-Dihydroxyphenyl)propanoate [extracellular space] <-> H+ [cytosol] + 3-(2,3-Dihydroxyphenyl)propanoate [cytosol]

60. deoxyinosine transport in via proton symport
   H+ [extracellular space] + Deoxyinosine [extracellular space] -> H+ [cytosol] + Deoxyinosine [cytosol]
   Genes: (g.241367.CDS.2812 or g.241367.CDS.4466) or (g.241367.CDS.346 or g.241367.CDS.695)

61. Dopamine transport out via proton symport
   H+ [cytosol] + dopaminium(1+) [cytosol] -> H+ [extracellular space] + dopaminium(1+) [extracellular space]

62. Deoxyribose transport via ABC system
   H2O [cytosol] + ATP [cytosol] + 2-deoxy-D-ribose [extracellular space] -> H+ [cytosol] + phosphate [cytosol] + ADP [cytosol] + 2-deoxy-D-ribose [cytosol]
   Genes: (g.241367.CDS.1881 or g.241367.CDS.3434) and (g.241367.CDS.3097 or g.241367.CDS.1537) and (g.241367.CDS.1644 or g.241367.CDS.3220) and g.241367.CDS.1192

63. d_Serine transport via proton symport
   H+ [extracellular space] + D-serine [extracellular space] <-> H+ [cytosol] + D-serine [cytosol]
   Genes: g.241367.CDS.1805

64. deoxyuridine transport in via proton symport
   H+ [extracellular space] + Deoxyuridine [extracellular space] -> H+ [cytosol] + Deoxyuridine [cytosol]
   Genes: (g.241367.CDS.4466 or g.241367.CDS.2812) or (g.241367.CDS.346 or g.241367.CDS.695)

65. ethanesulfonate transport via ABC system
   H2O [cytosol] + ATP [cytosol] + ethanesulfonate [extracellular space] -> H+ [cytosol] + phosphate [cytosol] + ADP [cytosol] + ethanesulfonate [cytosol]
   Genes: g.241367.CDS.3860 and g.241367.CDS.3404 and g.241367.CDS.2563

66. ethanol reversible transport
   ethanol [extracellular space] <-> ethanol [cytosol]

67. Fucose 1-phosphate transport via phosphate antiport
   2 phosphate [cytosol] + L-Fucose 1-phosphate [extracellular space] <-> 2 phosphate [extracellular space] + L-Fucose 1-phosphate [cytosol]
   Genes: g.241367.CDS.2021

68. iron (II) transport via ABC system
   H2O [cytosol] + ATP [cytosol] + Fe2+ [extracellular space] -> H+ [cytosol] + phosphate [cytosol] + ADP [cytosol] + Fe2+ [cytosol]
   Genes: g.241367.CDS.641

69. Fe2 NAD oxidoreductase
   H+ + NAD+ + 2 Fe2+ <-> NADH + 2 Fe3+  (cytosol)
   Genes: g.241367.CDS.539

70. iron (III) transport via ABC system, EC 3.6.3.30
   H2O [cytosol] + ATP [cytosol] + Fe3+ [extracellular space] -> H+ [cytosol] + phosphate [cytosol] + ADP [cytosol] + Fe3+ [cytosol]
   Genes: unknown gene

71. iron III transport
   Fe3+ [extracellular space] -> Fe3+ [cytosol]
   Genes: g.241367.CDS.3387 and g.241367.CDS.3041

72. Ferrichrome transport via ABC module
   H2O [cytosol] + ATP [cytosol] + Ferrichrome [extracellular space] -> H+ [cytosol] + phosphate [cytosol] + ADP [cytosol] + Ferrichrome [cytosol]
   Genes: (g.241367.CDS.4283 or g.241367.CDS.642) and unknown gene and g.241367.CDS.116 and (g.241367.CDS.4134 or g.241367.CDS.314)

73. iron (III) dicitrate transport via ABC system
   H2O [cytosol] + ATP [cytosol] + 2 Citrate [extracellular space] + Fe3+ [extracellular space] -> H+ [cytosol] + phosphate [cytosol] + ADP [cytosol] + 2 Citrate [cytosol] + Fe3+ [cytosol]
   Genes: g.241367.CDS.4334 or (g.241367.CDS.4068 or g.241367.CDS.4159) or g.241367.CDS.4346

74. formate transport in via proton symport
   H+ [extracellular space] + Formate [extracellular space] <-> H+ [cytosol] + Formate [cytosol]
   Genes: g.241367.CDS.1564

75. D-fructose transport via PEP:Pyr PTS
   Phosphoenolpyruvate [cytosol] + D-Fructose [extracellular space] -> pyruvate [cytosol] + D-Fructose 1-phosphate [cytosol]
   Genes: (g.241367.CDS.1998 or g.241367.CDS.578) and unknown gene and (g.241367.CDS.3423 or g.241367.CDS.4411 or g.241367.CDS.4408) and (g.241367.CDS.4322 or g.241367.CDS.1998 or g.241367.CDS.578) and (g.241367.CDS.855 or g.241367.CDS.578 or g.241367.CDS.1849)

76. fumarate reversible transport via symport
   H+ [extracellular space] + Fumarate [extracellular space] <-> H+ [cytosol] + Fumarate [cytosol]
   Genes: g.241367.CDS.1535 or g.241367.CDS.2284

77. Glucose-6-phosphate transport via phosphate antiport
   2 phosphate [cytosol] + D-Glucose 6-phosphate [extracellular space] <-> D-Glucose 6-phosphate [cytosol] + 2 phosphate [extracellular space]
   Genes: g.241367.CDS.2021

78. galactarate transport in via proton symport
   H+ [extracellular space] + D-Galactarate [extracellular space] <-> H+ [cytosol] + D-Galactarate [cytosol]
   Genes: g.241367.CDS.1540 or g.241367.CDS.702

79. D-galactonate transport via proton symport, reversible
   H+ [extracellular space] + D-Galactonate [extracellular space] <-> H+ [cytosol] + D-Galactonate [cytosol]
   Genes: g.241367.CDS.166 or g.241367.CDS.4230

80. Galactitol transport via PEP:Pyr PTS
   Phosphoenolpyruvate [cytosol] + galactitol [extracellular space] -> pyruvate [cytosol] + Galactitol 1-phosphate [cytosol]
   Genes: g.241367.CDS.3388 and unknown gene and g.241367.CDS.3417 and (g.241367.CDS.4411 or g.241367.CDS.4408 or g.241367.CDS.3423) and g.241367.CDS.3744

81. galacturonate transport in via proton symport
   H+ [cytosol] + D-Galacturonate [cytosol] <-> H+ [extracellular space] + D-Galacturonate [extracellular space]
   Genes: g.241367.CDS.3035 or g.241367.CDS.2901 or g.241367.CDS.208 or g.241367.CDS.3397

82. D-galactose transport via ABC system, EC 3.6.3.17
   H2O [cytosol] + ATP [cytosol] + D-Galactose [extracellular space] -> H+ [cytosol] + phosphate [cytosol] + ADP [cytosol] + D-Galactose [cytosol]
   Genes: g.241367.CDS.1787 and g.241367.CDS.1508 and g.241367.CDS.1659

83. D-galactose transport  via proton symport
   2 H+ [extracellular space] + D-Galactose [extracellular space] <-> 2 H+ [cytosol] + D-Galactose [cytosol]
   Genes: g.241367.CDS.197 or g.241367.CDS.4161

84. D-glucosamine transport via PEP:Pyr PTS
   Phosphoenolpyruvate [cytosol] + D-Glucosamine [extracellular space] -> pyruvate [cytosol] + D-Glucosamine 6-phosphate [cytosol]
   Genes: unknown gene and (g.241367.CDS.3423 or g.241367.CDS.4411 or g.241367.CDS.4408)

85. Glycoaldehydye reversible transport
   glycolaldehyde [extracellular space] <-> glycolaldehyde [cytosol]

86. D-gluconate transport via proton symport, reversible
   H+ [extracellular space] + D-gluconate [extracellular space] <-> H+ [cytosol] + D-gluconate [cytosol]
   Genes: g.241367.CDS.157

87. glucarate transport in via proton symport
   H+ [extracellular space] + D-glucarate(2-) [extracellular space] <-> H+ [cytosol] + D-glucarate(2-) [cytosol]
   Genes: g.241367.CDS.1540 or g.241367.CDS.702

88. glucuronate transport in via proton symport
   H+ [extracellular space] + D-glucuronate [extracellular space] <-> H+ [cytosol] + D-glucuronate [cytosol]
   Genes: g.241367.CDS.3035 or g.241367.CDS.3397 or g.241367.CDS.2901 or g.241367.CDS.208

89. D-glucose transport via PEP:Pyr PTS
   Phosphoenolpyruvate [cytosol] + D-glucose [extracellular space] -> pyruvate [cytosol] + D-Glucose 6-phosphate [cytosol]
   Genes: ((g.241367.CDS.649 or g.241367.CDS.4244) and (g.241367.CDS.649 or g.241367.CDS.2076 or g.241367.CDS.44) and (g.241367.CDS.649 or g.241367.CDS.44 or g.241367.CDS.2076)) or ((g.241367.CDS.44 or g.241367.CDS.2076 or g.241367.CDS.649) and (g.241367.CDS.3423 or g.241367.CDS.4408 or g.241367.CDS.4411) and unknown gene and (g.241367.CDS.4244 or g.241367.CDS.649) and (g.241367.CDS.2076 or g.241367.CDS.44 or g.241367.CDS.649)) or ((g.241367.CDS.4409 or g.241367.CDS.272 or g.241367.CDS.3756) and (g.241367.CDS.4409 or g.241367.CDS.272 or g.241367.CDS.3756))

90. L-glutamine transport via ABC system, EC 3.6.3.21
   H2O [cytosol] + ATP [cytosol] + L-glutamine [extracellular space] -> H+ [cytosol] + phosphate [cytosol] + ADP [cytosol] + L-glutamine [cytosol]
   Genes: g.241367.CDS.793 and unknown genes

91. L-glutamine reversible transport via proton symport
   H+ [extracellular space] + L-glutamine [extracellular space] <-> H+ [cytosol] + L-glutamine [cytosol]

92. L-glutamate transport via ABC system, EC 3.6.3.21
   H2O [cytosol] + ATP [cytosol] + L-glutamate(1-) [extracellular space] -> H+ [cytosol] + phosphate [cytosol] + L-glutamate(1-) [cytosol] + ADP [cytosol]
   Genes: (g.241367.CDS.3157 or g.241367.CDS.2061) and g.241367.CDS.2157 and g.241367.CDS.2411 and g.241367.CDS.2457

93. L-glutamate transport via proton symport, reversible
   H+ [extracellular space] + L-glutamate(1-) [extracellular space] <-> H+ [cytosol] + L-glutamate(1-) [cytosol]
   Genes: g.241367.CDS.3485

94. Glycyl-L-asparagine transport via ABC system
   H2O [cytosol] + ATP [cytosol] + Glycyl-L-asparagine [extracellular space] -> H+ [cytosol] + phosphate [cytosol] + ADP [cytosol] + Glycyl-L-asparagine [cytosol]
   Genes: (g.241367.CDS.279 or g.241367.CDS.3581) or (g.241367.CDS.869 or g.241367.CDS.3025 or g.241367.CDS.1839) or g.241367.CDS.3926 or (g.241367.CDS.2438 or g.241367.CDS.4501 or g.241367.CDS.1966 or g.241367.CDS.2310 or g.241367.CDS.2053) or (g.241367.CDS.2825 or g.241367.CDS.4047 or g.241367.CDS.950 or g.241367.CDS.3715)

95. Glycyl-L-aspartate transport via ABC system
   H2O [cytosol] + ATP [cytosol] + Glycyl-L-aspartate [extracellular space] -> H+ [cytosol] + phosphate [cytosol] + ADP [cytosol] + Glycyl-L-aspartate [cytosol]
   Genes: (g.241367.CDS.3581 or g.241367.CDS.279) or (g.241367.CDS.3025 or g.241367.CDS.869 or g.241367.CDS.1839) or g.241367.CDS.3926 or (g.241367.CDS.2053 or g.241367.CDS.2310 or g.241367.CDS.4501 or g.241367.CDS.1966 or g.241367.CDS.2438) or (g.241367.CDS.2825 or g.241367.CDS.4047 or g.241367.CDS.950 or g.241367.CDS.3715)

96. Glycine betaine transport via ABC system
   H2O [cytosol] + ATP [cytosol] + glycine betaine [extracellular space] -> H+ [cytosol] + phosphate [cytosol] + ADP [cytosol] + glycine betaine [cytosol]
   Genes: g.241367.CDS.2772 or (g.241367.CDS.1077 or g.241367.CDS.2408)

97. sn-Glycerol 3-phosphate transport via ABC system, EC 3.6.3.20
   H2O [cytosol] + ATP [cytosol] + Glycerol 3-phosphate [extracellular space] -> H+ [cytosol] + phosphate [cytosol] + ADP [cytosol] + Glycerol 3-phosphate [cytosol]
   Genes: g.241367.CDS.354 or g.241367.CDS.430 or g.241367.CDS.244 or g.241367.CDS.627

98. Gly-Cys ABC transporter
   H2O [cytosol] + ATP [cytosol] + Gly-Cys [extracellular space] -> H+ [cytosol] + phosphate [cytosol] + ADP [cytosol] + Gly-Cys [cytosol]
   Genes: (g.241367.CDS.3581 or g.241367.CDS.279) or (g.241367.CDS.869 or g.241367.CDS.3025 or g.241367.CDS.1839) or g.241367.CDS.3926 or (g.241367.CDS.2053 or g.241367.CDS.2310 or g.241367.CDS.4501 or g.241367.CDS.1966 or g.241367.CDS.2438) or (g.241367.CDS.2825 or g.241367.CDS.4047 or g.241367.CDS.950 or g.241367.CDS.3715)

99. glycerol transport via channel
   Glycerol [cytosol] <-> Glycerol [extracellular space]
   Genes: g.241367.CDS.3589

100. Glycyl-L-glutamine transport via ABC system
   H2O [cytosol] + ATP [cytosol] + Glycyl-L-glutamine [extracellular space] -> H+ [cytosol] + phosphate [cytosol] + ADP [cytosol] + Glycyl-L-glutamine [cytosol]
   Genes: (g.241367.CDS.3581 or g.241367.CDS.279) or (g.241367.CDS.1839 or g.241367.CDS.3025 or g.241367.CDS.869) or g.241367.CDS.3926 or (g.241367.CDS.2438 or g.241367.CDS.1966 or g.241367.CDS.4501 or g.241367.CDS.2310 or g.241367.CDS.2053) or (g.241367.CDS.950 or g.241367.CDS.3715 or g.241367.CDS.2825 or g.241367.CDS.4047)

101. Glycyl-L-glutamate transport via ABC system
   H2O [cytosol] + ATP [cytosol] + Glycyl-L-glutamate [extracellular space] -> H+ [cytosol] + phosphate [cytosol] + ADP [cytosol] + Glycyl-L-glutamate [cytosol]
   Genes: (g.241367.CDS.279 or g.241367.CDS.3581) or (g.241367.CDS.1839 or g.241367.CDS.3025 or g.241367.CDS.869) or g.241367.CDS.3926 or (g.241367.CDS.2310 or g.241367.CDS.2053 or g.241367.CDS.2438 or g.241367.CDS.4501 or g.241367.CDS.1966) or (g.241367.CDS.3715 or g.241367.CDS.950 or g.241367.CDS.4047 or g.241367.CDS.2825)

102. transport of Glycylleucine by the apical PEPT1 amino acid transporters across the brush border cells of the enterocytes of the intestine and renal cells
   H+ [extracellular space] + Glycylleucine [extracellular space] -> H+ [cytosol] + Glycylleucine [cytosol]
   Genes: (g.241367.CDS.279 or g.241367.CDS.3581) or (g.241367.CDS.1839 or g.241367.CDS.869 or g.241367.CDS.3025) or g.241367.CDS.3926 or (g.241367.CDS.2438 or g.241367.CDS.1966 or g.241367.CDS.4501 or g.241367.CDS.2310 or g.241367.CDS.2053) or (g.241367.CDS.3715 or g.241367.CDS.950 or g.241367.CDS.4047 or g.241367.CDS.2825)

103. Glycyl-L-methionine transport via ABC system
   H2O [cytosol] + ATP [cytosol] + Glycyl-L-methionine [extracellular space] -> H+ [cytosol] + phosphate [cytosol] + ADP [cytosol] + Glycyl-L-methionine [cytosol]
   Genes: (g.241367.CDS.279 or g.241367.CDS.3581) or (g.241367.CDS.1839 or g.241367.CDS.3025 or g.241367.CDS.869) or g.241367.CDS.3926 or (g.241367.CDS.2053 or g.241367.CDS.2310 or g.241367.CDS.4501 or g.241367.CDS.1966 or g.241367.CDS.2438) or (g.241367.CDS.4047 or g.241367.CDS.2825 or g.241367.CDS.3715 or g.241367.CDS.950)

104. Glycyl-L-phenylalanine transport via ABC system
   H2O [cytosol] + ATP [cytosol] + Glycylphenylalanine [extracellular space] -> H+ [cytosol] + phosphate [cytosol] + ADP [cytosol] + Glycylphenylalanine [cytosol]
   Genes: (g.241367.CDS.279 or g.241367.CDS.3581) or (g.241367.CDS.3025 or g.241367.CDS.869 or g.241367.CDS.1839) or g.241367.CDS.3926 or (g.241367.CDS.2310 or g.241367.CDS.2053 or g.241367.CDS.2438 or g.241367.CDS.4501 or g.241367.CDS.1966) or (g.241367.CDS.950 or g.241367.CDS.3715 or g.241367.CDS.2825 or g.241367.CDS.4047)

105. Glycyl-L-proline transport via ABC system
   H2O [cytosol] + ATP [cytosol] + Glycylproline [extracellular space] -> H+ [cytosol] + phosphate [cytosol] + ADP [cytosol] + Glycylproline [cytosol]
   Genes: (g.241367.CDS.3581 or g.241367.CDS.279) or (g.241367.CDS.1839 or g.241367.CDS.3025 or g.241367.CDS.869) or g.241367.CDS.3926 or (g.241367.CDS.4501 or g.241367.CDS.1966 or g.241367.CDS.2438 or g.241367.CDS.2053 or g.241367.CDS.2310) or (g.241367.CDS.950 or g.241367.CDS.3715 or g.241367.CDS.2825 or g.241367.CDS.4047)

106. Glycyl-L-tyrosine transport via ABC system
   H2O [cytosol] + ATP [cytosol] + Glycyl-L-tyrosine [extracellular space] -> H+ [cytosol] + phosphate [cytosol] + ADP [cytosol] + Glycyl-L-tyrosine [cytosol]
   Genes: (g.241367.CDS.3581 or g.241367.CDS.279) or (g.241367.CDS.3025 or g.241367.CDS.869 or g.241367.CDS.1839) or g.241367.CDS.3926 or (g.241367.CDS.2053 or g.241367.CDS.2310 or g.241367.CDS.4501 or g.241367.CDS.1966 or g.241367.CDS.2438) or (g.241367.CDS.4047 or g.241367.CDS.2825 or g.241367.CDS.3715 or g.241367.CDS.950)